Organism: Mus musculus
Category: Metabolic

Summary:
A triglyceride (TG, triacylglycerol, TAG, or triacylglyceride) is an ester derived from glycerol and three fatty acids. Triglycerides are the main constituents of body fat in humans and other animals, as well as vegetable fat. They are also present in the blood to enable the bidirectional transference of adipose fat and blood glucose from the liver, and are a major component of human skin oils (Wikipedia). De novo biosynthesis of triglycerides is also known as the phosphatidic acid pathway, and it is mainly associated with the liver and adipose tissue. All membrane-localized enzymes are coloured dark green in the image. First, dihydroxyacetone phosphate (or glycerone phosphate) from glycolysis is used by the cytosolic enzyme glycerol-3-phosphate dehydrogenase [NAD(+)] to synthesize sn-glycerol 3-phosphate. Second, the mitochondrial outer membrane enzyme glycerol-3-phosphate acyltransferase esterifies an acyl-group to the sn-1 position of sn-glycerol 3-phosphate to form 1-acyl-sn-glycerol 3-phosphate (lysophosphatidic acid or LPA). The next three steps are localized to the endoplasmic reticulum membrane. The enzyme 1-acyl-sn-glycerol-3-phosphate acyltransferase converts LPA into phosphatidic acid (1,2-diacyl-sn-glycerol 3-phosphate) by esterifying an acyl-group to the sn-2 position of the glycerol backbone. Next, magnesium-dependent phosphatidate phosphatase catalyzes the conversion of phosphatidic acid into diacylglycerol. Last, the enzyme diacylglycerol O-acyltransferase synthesizes triacylglycerol from diacylglycerol and a fatty acyl-CoA.

Reactions:
1. NADH + Dihydroxyacetone phosphate + Hydrogen Ion => NAD + Glycerol 3-phosphate; enzyme: Glycerol-3-phosphate dehydrogenase [NAD(+)], cytoplasmic (Gpd1)
2. Pentadecanoyl-CoA + Glycerol 3-phosphate => Coenzyme A + LPA(15:0/0:0); enzyme: Glycerol-3-phosphate acyltransferase 1, mitochondrial (Gpam)
3. Transport: LPA(15:0/0:0) [Mitochondrial Outer Membrane] => LPA(15:0/0:0) [Endoplasmic Reticulum Membrane]
4. LPA(15:0/0:0) + Meadoyl-CoA => Coenzyme A + PA(15:0/20:3(5Z,8Z,11Z)); enzyme: 1-acyl-sn-glycerol-3-phosphate acyltransferase beta (Agpat2)
5. Water + PA(15:0/20:3(5Z,8Z,11Z)) => DG(15:0/20:3(5Z,8Z,11Z)/0:0) + Phosphate; enzyme: Phosphatidate phosphatase LPIN1 (Lpin1)
6. DG(15:0/20:3(5Z,8Z,11Z)/0:0) + Adrenoyl-CoA => Coenzyme A + TG(15:0/20:3(5Z,8Z,11Z)/22:4(7Z,10Z,13Z,16Z)); enzyme: Diacylglycerol O-acyltransferase 1 (Dgat1)

Linked pathways:
Glycolysis via Dihydroxyacetone phosphate

Proteins:
Diacylglycerol O-acyltransferase 1 (Dgat1, Q9Z2A7); Glycerol-3-phosphate acyltransferase 1, mitochondrial (Gpam, Q61586); Phosphatidate phosphatase LPIN1 (Lpin1, Q91ZP3); 1-acyl-sn-glycerol-3-phosphate acyltransferase beta (Agpat2, Q8K3K7); Glycerol-3-phosphate dehydrogenase [NAD(+)], cytoplasmic (Gpd1, P13707)

Metabolites:
Adrenoyl-CoA; Coenzyme A; DG(15:0/20:3(5Z,8Z,11Z)/0:0); Dihydroxyacetone phosphate; Glycerol 3-phosphate; Hydrogen Ion; LPA(15:0/0:0); Meadoyl-CoA; NAD; NADH; PA(15:0/20:3(5Z,8Z,11Z)); Pentadecanoyl-CoA; Phosphate; TG(15:0/20:3(5Z,8Z,11Z)/22:4(7Z,10Z,13Z,16Z)); Water

Pathway: De Novo Triacylglycerol Biosynthesis TG(15:0/20:3(5Z,8Z,11Z)/22:4(7Z,10Z,13Z,16Z)) (SMP0065025, PW066035)